CS_bin_14_pep (JianfengLiu1/Biohydrogen_GEMs_iMeta): Glycerophospholipid metabolism
Organism: an organism or community that the file does not name
59 reactions and 7 genes.
The model file names no subsystems; reactions are grouped by the subsystem or pathway that their identifiers have in BiGG, VMH, KEGG or MetaCyc, so a group may be only a fragment of its pathway.

1. 2 acyl acyl carrier protein glycerophospho glycerol acyltransferase  n C160
   2-Acyl-sn-glycero-3-phosphoethanolamine (n-C16:1) + Cis-hexadec-9-enoyl-[acyl-carrier protein] (n-C16:1) => Acyl carrier protein + Phosphatidylethanolamine (dihexadec-9enoyl, n-C16:1)  (cytosol)

2. 2-acyl-glycerophospho-glycerol acyltransferase (n-C14:0)
   2-Acyl-sn-glycero-3-phosphoglycerol (n-C14:0) + ATP + Tetradecanoate (n-C14:0) => AMP + Phosphatidylglycerol (ditetradecanoyl, n-C14:0) + Diphosphate  (cytosol)

3. 2-acyl-glycerophospho-glycerol acyltransferase (n-C16:0)
   2-Acyl-sn-glycero-3-phosphoglycerol (n-C16:0) + ATP + Hexadecanoate (n-C16:0) => AMP + Phosphatidylglycerol (dihexadecanoyl, n-C16:0) + Diphosphate  (cytosol)

4. Cardiolipin synthase (n-C16:0)
   2 Phosphatidylglycerol (dihexadecanoyl, n-C16:0) <=> Cardiolipin (tetrahexadecanoyl, n-C16:0) + Glycerol  (cytosol)

5. CLS
   CDP-1,2-dihexadecanoylglycerol + Phosphatidylglycerol (dihexadecanoyl, n-C16:0) <=> Cardiolipin (tetrahexadecanoyl, n-C16:0) + CMP + H+  (cytosol)

6. 2-acyl-glycerophospho-glycerol acyltransferase (n-C18:0)
   2-Acyl-sn-glycero-3-phosphoglycerol (n-C18:0) + ATP + Octadecanoate (n-C18:0) => AMP + Phosphatidylglycerol (dioctadecanoyl, n-C18:0) + Diphosphate  (cytosol)

7. Acyl-(acyl carrier protein):phosphate acyltransferase (C12:0)
   Dodecanoyl-ACP (n-C12:0ACP) + H+ + Phosphate => Acyl carrier protein + Dodecanoly-phosphate (n-C12:0)  (cytosol)
   Genes: CS_bin_14_GM001716

8. Acyl-phosphate:glycerol-3-phosphate acyltransferase (C12:0)
   Dodecanoly-phosphate (n-C12:0) + Glycerol 3-phosphate => 1-dodecanoyl-sn-glycerol 3-phosphate + H+ + Phosphate  (cytosol)
   Genes: CS_bin_14_GM001673

9. 1-tetradecanoyl-sn-glycerol 3-phosphate O-acyltransferase (n-C12:0), EC 2.3.1.51
   1-dodecanoyl-sn-glycerol 3-phosphate + Dodecanoyl-ACP (n-C12:0ACP) => Acyl carrier protein + 1,2-didodecanoyl-sn-glycerol 3-phosphate  (cytosol)

10. CDP-diacylglycerol synthetase (n-C12:0), EC 2.7.7.41
   CTP + H+ + 1,2-didodecanoyl-sn-glycerol 3-phosphate => CDP-1,2-didodecanoylglycerol + Diphosphate  (cytosol)
   Genes: CS_bin_14_GM001249 or CS_bin_14_GM001359

11. Phosphatidylglycerol synthase (n-C12:0), EC 2.7.8.5
   CDP-1,2-didodecanoylglycerol + Glycerol 3-phosphate => CMP + H+ + Phosphatidylglycerophosphate (didodecanoyl, n-C12:0)  (cytosol)
   Genes: CS_bin_14_GM000320

12. Phosphatidylglycerol phosphate phosphatase (n-C14:0), EC 3.1.3.27
   H2O + Phosphatidylglycerophosphate (didodecanoyl, n-C12:0) => Phosphatidylglycerol (didodecanoyl, n-C12:0) + Phosphate  (cytosol)

13. Acyl-(acyl carrier protein):phosphate acyltransferase (C14:1)
   H+ + Phosphate + Cis-tetradec-7-enoyl-[acyl-carrier protein] (n-C14:1) => Acyl carrier protein + Tetradecanoyl-phosphate (n-C14:1)  (cytosol)
   Genes: CS_bin_14_GM001716

14. Acyl-phosphate:glycerol-3-phosphate acyltransferase (C14:1)
   Glycerol 3-phosphate + Tetradecanoyl-phosphate (n-C14:1) => 1-tetradec-7-enoyl-sn-glycerol 3-phosphate + H+ + Phosphate  (cytosol)
   Genes: CS_bin_14_GM001673

15. 1-tetradec-7-enoyl-sn-glycerol 3-phosphate O-acyltransferase (n-C14:1), EC 2.3.1.51
   1-tetradec-7-enoyl-sn-glycerol 3-phosphate + Cis-tetradec-7-enoyl-[acyl-carrier protein] (n-C14:1) => Acyl carrier protein + 1,2-ditetradec-7-enoyl-sn-glycerol 3-phosphate  (cytosol)

16. CDP-diacylglycerol synthetase (n-C14:1), EC 2.7.7.41
   CTP + H+ + 1,2-ditetradec-7-enoyl-sn-glycerol 3-phosphate => CDP-1,2-ditetradec-7-enoylglycerol + Diphosphate  (cytosol)
   Genes: CS_bin_14_GM001249

17. CDP-Diacylglycerol pyrophostatase (n-C14:1), EC 3.6.1.26
   CDP-1,2-ditetradec-7-enoylglycerol + H2O => CMP + 2 H+ + 1,2-ditetradec-7-enoyl-sn-glycerol 3-phosphate  (cytosol)

18. Acyl-(acyl carrier protein):phosphate acyltransferase (C16:1)
   H+ + Cis-hexadec-9-enoyl-[acyl-carrier protein] (n-C16:1) + Phosphate => Acyl carrier protein + Hexadecanoyl-phosphate (n-C16:1)  (cytosol)
   Genes: CS_bin_14_GM001716

19. Acyl-phosphate:glycerol-3-phosphate acyltransferase (C16:1)
   Glycerol 3-phosphate + Hexadecanoyl-phosphate (n-C16:1) => 1-hexadec-9-enoyl-sn-glycerol 3-phosphate + H+ + Phosphate  (cytosol)
   Genes: CS_bin_14_GM001673

20. 1-hexadec-7-enoyl-sn-glycerol 3-phosphate O-acyltransferase (n-C16:1), EC 2.3.1.51
   1-hexadec-9-enoyl-sn-glycerol 3-phosphate + Cis-hexadec-9-enoyl-[acyl-carrier protein] (n-C16:1) => Acyl carrier protein + 1,2-dihexadec-9-enoyl-sn-glycerol 3-phosphate  (cytosol)
   Genes: CS_bin_14_GM001664

21. CDP-diacylglycerol synthetase (n-C16:1), EC 2.7.7.41
   CTP + H+ + 1,2-dihexadec-9-enoyl-sn-glycerol 3-phosphate => CDP-1,2-dihexadec-9-enoylglycerol + Diphosphate  (cytosol)
   Genes: CS_bin_14_GM001249 or CS_bin_14_GM001359

22. Phosphatidylglycerol synthase (n-C16:1), EC 2.7.8.5
   CDP-1,2-dihexadec-9-enoylglycerol + Glycerol 3-phosphate => CMP + H+ + Phosphatidylglycerophosphate (dihexadec-9-enoyl, n-C16:1)  (cytosol)
   Genes: CS_bin_14_GM000320

23. Phosphatidylglycerol phosphate phosphatase (n-C16:1), EC 3.1.3.27
   H2O + Phosphatidylglycerophosphate (dihexadec-9-enoyl, n-C16:1) => Phosphatidylglycerol (dihexadec-9-enoyl, n-C16:1) + Phosphate  (cytosol)

24. Diacylglycerol kinase (n-C16:0), EC 2.7.1.107
   1,2-Diacyl-sn-glycerol (dihexadecanoyl, n-C16:0) + ATP => ADP + H+ + 1,2-dihexadecanoyl-sn-glycerol 3-phosphate  (cytosol)

25. CDP-diacylglycerol synthetase (n-C16:0), EC 2.7.7.41
   CTP + H+ + 1,2-dihexadecanoyl-sn-glycerol 3-phosphate => CDP-1,2-dihexadecanoylglycerol + Diphosphate  (cytosol)
   Genes: CS_bin_14_GM001249 or CS_bin_14_GM001359

26. CDP-Diacylglycerol pyrophostatase (n-C16:0), EC 3.6.1.26
   CDP-1,2-dihexadecanoylglycerol + H2O => CMP + 2 H+ + 1,2-dihexadecanoyl-sn-glycerol 3-phosphate  (cytosol)

27. Phosphatidylglycerol synthase (n-C16:0), EC 2.7.8.5
   CDP-1,2-dihexadecanoylglycerol + Glycerol 3-phosphate => CMP + H+ + Phosphatidylglycerophosphate (dihexadecanoyl, n-C16:0)  (cytosol)
   Genes: CS_bin_14_GM000320

28. Phosphatidylglycerol phosphate phosphatase (n-C16:0), EC 3.1.3.27
   H2O + Phosphatidylglycerophosphate (dihexadecanoyl, n-C16:0) => Phosphatidylglycerol (dihexadecanoyl, n-C16:0) + Phosphate  (cytosol)

29. Diacylglycerol kinase (n-C18:0)
   1,2-Diacyl-sn-glycerol (dioctadecanoyl, n-C18:0) + ATP => ADP + H+ + 1,2-dioctadecanoyl-sn-glycerol 3-phosphate  (cytosol)

30. CDP-diacylglycerol synthetase (n-C18:0), EC 2.7.7.41
   CTP + H+ + 1,2-dioctadecanoyl-sn-glycerol 3-phosphate => CDP-1,2-dioctadecanoylglycerol + Diphosphate  (cytosol)
   Genes: CS_bin_14_GM001249 or CS_bin_14_GM001359

31. CDP-Diacylglycerol pyrophostatase (n-C18:0), EC 3.6.1.26
   CDP-1,2-dioctadecanoylglycerol + H2O => CMP + 2 H+ + 1,2-dioctadecanoyl-sn-glycerol 3-phosphate  (cytosol)

32. Glycerol 3 phosphate dehydrogenase  NAD, EC 1.1.1.8, 1.1.1.94
   Dihydroxyacetone phosphate + H+ + NADH <=> Glycerol 3-phosphate + NAD+  (cytosol)
   Genes: CS_bin_14_GM001674

33. Glycerol-3-phosphate acyltransferase (C12:0), EC 2.3.1.15
   Dodecanoyl-ACP (n-C12:0ACP) + Glycerol 3-phosphate => 1-dodecanoyl-sn-glycerol 3-phosphate + Acyl carrier protein  (cytosol)
   Genes: CS_bin_14_GM001716

34. Glycerol-3-phosphate acyltransferase (C16:1), EC 2.3.1.15
   Glycerol 3-phosphate + Cis-hexadec-9-enoyl-[acyl-carrier protein] (n-C16:1) => 1-hexadec-9-enoyl-sn-glycerol 3-phosphate + Acyl carrier protein  (cytosol)
   Genes: CS_bin_14_GM001673 or CS_bin_14_GM001716

35. Lysophospholipase L2 (2-acylglycerophosphotidate, n-C12:0), EC 3.1.1.5
   2-dodecanoyl-sn-glycerol 3-phosphate + H2O => Dodecanoate (n-C12:0) + Glycerol 3-phosphate + 2 H+  (cytosol)

36. 2-acyl-glycerophospho-ethanolamine acyltransferase (n-C12:0)
   2-Acyl-sn-glycero-3-phosphoethanolamine (n-C12:0) + ATP + Dodecanoate (n-C12:0) => AMP + Phosphatidylethanolamine (didodecanoyl, n-C12:0) + Diphosphate  (cytosol)

37. Lysophospholipase L2 (2-acylglycerophosphotidate, n-C14:1), EC 3.1.1.5
   2-tetradec-7-enoyl-sn-glycerol 3-phosphate + H2O => Glycerol 3-phosphate + 2 H+ + Tetradecenoate (n-C14:1)  (cytosol)

38. 2-acyl-glycerophospho-ethanolamine acyltransferase (n-C14:1)
   2-Acyl-sn-glycero-3-phosphoethanolamine (n-C14:1) + ATP + Tetradecenoate (n-C14:1) => AMP + Phosphatidylethanolamine (ditetradec-7-enoyl, n-C14:1) + Diphosphate  (cytosol)

39. 2-acyl-glycerophospho-glycerol acyltransferase (n-C14:1)
   2-Acyl-sn-glycero-3-phosphoglycerol (n-C14:1) + ATP + Tetradecenoate (n-C14:1) => AMP + Phosphatidylglycerol (ditetradec-7-enoyl, n-C14:1) + Diphosphate  (cytosol)

40. Lysophospholipase L2 (2-acylglycerophosphotidate, n-C16:1)
   2-hexadec-9-enoyl-sn-glycerol 3-phosphate + H2O => Glycerol 3-phosphate + 2 H+ + Hexadecenoate (n-C16:1)  (cytosol)

41. Lysophospholipase L2 (2-acylglycerophosphoglycerol, n-C12:0)
   2-Acyl-sn-glycero-3-phosphoglycerol (n-C12:0) + H2O => Dodecanoate (n-C12:0) + Glycerophosphoglycerol + H+  (cytosol)

42. Glycerophosphodiester phosphodiesterase (Glycerophosphoglycerol), EC 3.1.4.46
   Glycerophosphoglycerol + H2O => Glycerol 3-phosphate + Glycerol + H+  (cytosol)

43. Phosphatidate phosphatase (periplasmic, n-C16:0), EC 3.1.3.4
   H2O + 1,2-dihexadecanoyl-sn-glycerol 3-phosphate => 1,2-Diacyl-sn-glycerol (dihexadecanoyl, n-C16:0) + Phosphate  (periplasm)

44. Phosphatidate phosphatase (periplasmic, n-C18:0)
   H2O + 1,2-dioctadecanoyl-sn-glycerol 3-phosphate => 1,2-Diacyl-sn-glycerol (dioctadecanoyl, n-C18:0) + Phosphate  (periplasm)

45. Phospholipase A1 (phosphatidate, n-C12:0) (periplasm), EC 3.1.1.32
   H2O + 1,2-didodecanoyl-sn-glycerol 3-phosphate => 2-dodecanoyl-sn-glycerol 3-phosphate + Dodecanoate (n-C12:0)  (periplasm)

46. Phospholipase A1 (phosphatidate, n-C14:1) (periplasm), EC 3.1.1.32
   H2O + 1,2-ditetradec-7-enoyl-sn-glycerol 3-phosphate => 2-tetradec-7-enoyl-sn-glycerol 3-phosphate + Tetradecenoate (n-C14:1)  (periplasm)

47. Phospholipase A1 (phosphatidylethanolamine, n-C12:0) (periplasm)
   H2O + Phosphatidylethanolamine (didodecanoyl, n-C12:0) => 2-Acyl-sn-glycero-3-phosphoethanolamine (n-C12:0) + Dodecanoate (n-C12:0) + H+  (periplasm)

48. Phospholipase A1 (phosphatidylethanolamine, n-C14:1) (periplasm)
   H2O + Phosphatidylethanolamine (ditetradec-7-enoyl, n-C14:1) => 2-Acyl-sn-glycero-3-phosphoethanolamine (n-C14:1) + H+ + Tetradecenoate (n-C14:1)  (periplasm)

49. Phospholipase A1 (phosphatidylethanolamine, n-C16:1) (periplasm)
   H2O + Phosphatidylethanolamine (dihexadec-9enoyl, n-C16:1) => 2-Acyl-sn-glycero-3-phosphoethanolamine (n-C16:1) + H+ + Hexadecenoate (n-C16:1)  (periplasm)

50. Phospholipase A1 (phosphatidylglycerol, n-C12:0) (periplasm)
   H2O + Phosphatidylglycerol (didodecanoyl, n-C12:0) => 2-Acyl-sn-glycero-3-phosphoglycerol (n-C12:0) + Dodecanoate (n-C12:0) + H+  (periplasm)

51. Phospholipase A1 (phosphatidylglycerol, n-C14:0) (periplasm)
   H2O + Phosphatidylglycerol (ditetradecanoyl, n-C14:0) => 2-Acyl-sn-glycero-3-phosphoglycerol (n-C14:0) + H+ + Tetradecanoate (n-C14:0)  (periplasm)

52. Phospholipase A1 (phosphatidylglycerol, n-C14:1) (periplasm)
   H2O + Phosphatidylglycerol (ditetradec-7-enoyl, n-C14:1) => 2-Acyl-sn-glycero-3-phosphoglycerol (n-C14:1) + H+ + Tetradecenoate (n-C14:1)  (periplasm)

53. Phospholipase A1 (phosphatidylglycerol, n-C16:0) (periplasm)
   H2O + Phosphatidylglycerol (dihexadecanoyl, n-C16:0) => 2-Acyl-sn-glycero-3-phosphoglycerol (n-C16:0) + H+ + Hexadecanoate (n-C16:0)  (periplasm)

54. Phospholipase A1 (phosphatidylglycerol, n-C18:0) (periplasm)
   H2O + Phosphatidylglycerol (dioctadecanoyl, n-C18:0) => 2-Acyl-sn-glycero-3-phosphoglycerol (n-C18:0) + H+ + Octadecanoate (n-C18:0)  (periplasm)

55. CDP-Diacylglycerol pyrophostatase (n-C14:0), EC 3.6.1.26
   CDP-1,2-ditetradecanoylglycerol + H2O => CMP + 2 H+ + 1,2-ditetradecanoyl-sn-glycerol 3-phosphate  (cytosol)

56. CDP-diacylglycerol synthetase (n-C14:0), EC 2.7.7.41
   CTP + H+ + 1,2-ditetradecanoyl-sn-glycerol 3-phosphate => CDP-1,2-ditetradecanoylglycerol + Diphosphate  (cytosol)
   Genes: CS_bin_14_GM001249 or CS_bin_14_GM001359

57. Cardiolipin hydrolase (periplasm, n-C16:1)
   Cardiolipin (tetrahexadec-9-enoyl, n-C16:1) + H2O => H+ + 1,2-dihexadec-9-enoyl-sn-glycerol 3-phosphate + Phosphatidylglycerol (dihexadec-9-enoyl, n-C16:1)  (periplasm)

58. Phospholipase A1 (phosphatidate, n-C16:1) (periplasm)
   H2O + 1,2-dihexadec-9-enoyl-sn-glycerol 3-phosphate => 2-hexadec-9-enoyl-sn-glycerol 3-phosphate + Hexadecenoate (n-C16:1)  (periplasm)

59. Cardiolipin synthase (periplasmic, n-C16:1)
   2 Phosphatidylglycerol (dihexadec-9-enoyl, n-C16:1) <=> Cardiolipin (tetrahexadec-9-enoyl, n-C16:1) + Glycerol  (periplasm)

Genes: CS_bin_14_GM001716, CS_bin_14_GM001664, CS_bin_14_GM001673, CS_bin_14_GM001249, CS_bin_14_GM001359, CS_bin_14_GM001674, CS_bin_14_GM000320